Model Exported from COBRA Toolbox (emilpaulitz/PCM): MetaCyc:photorespiration III
Organism: Arabidopsis thaliana
4 reactions and 8 genes.

1. RuBisCO, EC 4.1.1.39
   O2, oxygen + Ribulose 1,5-bisphosphate + 3 rubisco carboxylation/oxygenation constraint => 2 H+, proton + 3-Phosphoglycerate + 2-Phosphoglycolate  (chloroplast)
   Genes: ((lcl_NC_028075.1_prot_YP_009172148.1_30 or lcl_NC_048271.1_prot_XP_034575477.1_474) and RBCS1A [At1g67090]) or ((lcl_NC_028075.1_prot_YP_009172148.1_30 or lcl_NC_048271.1_prot_XP_034575477.1_474) and RBCS3B [At5g38410]) or ((lcl_NC_028075.1_prot_YP_009172148.1_30 or lcl_NC_048271.1_prot_XP_034575477.1_474) and RBCS2B [At5g38420]) or ((lcl_NC_028075.1_prot_YP_009172148.1_30 or lcl_NC_048271.1_prot_XP_034575477.1_474) and RBCS1B [At5g38430])

2. 2-phosphoglycolate phosphohydrolase, EC 3.1.3.18
   H2O, water + 2-Phosphoglycolate => Orthophosphate + Glycolate  (chloroplast)
   Genes: LOC117864299 or lcl_NC_048269.1_prot_XP_034604238.1_1795

3. D-glycerate:NAD+ 2-oxidoreductase, EC 1.1.1.26, 1.1.1.29, 1.1.1.81
   NADH + Hydroxypyruvate => NAD+ + Glycerate  (chloroplast)
   Note: Imported from aragem model, gpr from Uniprot

4. GCEA kinase, EC 2.7.1.31
   Adenosine 5-triphosphate + Glycerate => Adenosine 5-diphosphate + H+, proton + 3-Phosphoglycerate  (chloroplast)